A KEGG organism pathway
Organism: Coccidioides immitis (Eukaryotes > Fungi > Ascomycetes > Eurotiomycetes) (part 1 of 2)
The steps and any description are KEGG's general ones. This genome's genes are matched to them by orthology.

Reaction sequence 1
1. beta-D-Glucose 6-phosphate <=> D-Glucono-1,5-lactone 6-phosphate. beta-D-Glucose 6-phosphate + NADP+ <=> D-Glucono-1,5-lactone 6-phosphate + NADPH + H+ (R02736, EC 1.1.1.363, 1.1.1.49). Catalysed by glucose-6-phosphate 1-dehydrogenase: CIMG_07661. Alternatively: beta-D-Glucose 6-phosphate + NAD+ <=> D-Glucono-1,5-lactone 6-phosphate + NADH + H+ (R10907, EC 1.1.1.363). Catalysed by glucose-6-phosphate 1-dehydrogenase: CIMG_07661.
2. D-Glucono-1,5-lactone 6-phosphate <=> 6-Phospho-D-gluconate. D-Glucono-1,5-lactone 6-phosphate + H2O <=> 6-Phospho-D-gluconate (R02035, EC 3.1.1.31). Catalysed by 6-phosphogluconolactonase: CIMG_04852.
3. 6-Phospho-D-gluconate <=> D-Ribulose 5-phosphate. 6-Phospho-D-gluconate + NADP+ <=> D-Ribulose 5-phosphate + CO2 + NADPH + H+ (R01528, EC 1.1.1.44). Catalysed by 6-phosphogluconate dehydrogenase: CIMG_01153. Alternatively: 6-Phospho-D-gluconate + NAD+ <=> D-Ribulose 5-phosphate + CO2 + NADH + H+ (R10221, EC 1.1.1.343). Catalysed by 6-phosphogluconate dehydrogenase: CIMG_01153.
4. D-Ribulose 5-phosphate <=> D-Xylulose 5-phosphate (R01529, EC 5.1.3.1). Catalysed by ribulose-phosphate 3-epimerase: CIMG_01413.
5. From the product of step 3: D-Ribulose 5-phosphate <=> D-Ribose 5-phosphate. D-Ribose 5-phosphate <=> D-Ribulose 5-phosphate (R01056, EC 5.3.1.6). Catalysed by ribose 5-phosphate isomerase A: CIMG_09662; ribose 5-phosphate isomerase B: CIMG_07932.
6. D-Ribose 5-phosphate + D-Xylulose 5-phosphate <=> Sedoheptulose 7-phosphate + D-Glyceraldehyde 3-phosphate. Sedoheptulose 7-phosphate + D-Glyceraldehyde 3-phosphate <=> D-Ribose 5-phosphate + D-Xylulose 5-phosphate (R01641, EC 2.2.1.1). Catalysed by transketolase: CIMG_09601.
7. Sedoheptulose 7-phosphate + D-Glyceraldehyde 3-phosphate <=> D-Erythrose 4-phosphate + D-Fructose 6-phosphate (R08575, EC 2.2.1.2). Catalysed by transaldolase: CIMG_06675.
8. D-Erythrose 4-phosphate + D-Xylulose 5-phosphate <=> D-Fructose 6-phosphate + D-Glyceraldehyde 3-phosphate. D-Fructose 6-phosphate + D-Glyceraldehyde 3-phosphate <=> D-Erythrose 4-phosphate + D-Xylulose 5-phosphate (R01067, EC 2.2.1.1). Catalysed by transketolase: CIMG_09601.
9. D-Fructose 6-phosphate <=> alpha-D-Glucose 6-phosphate. alpha-D-Glucose 6-phosphate <=> D-Fructose 6-phosphate (R13199, EC 5.3.1.9). Catalysed by glucose-6-phosphate isomerase: CIMG_07844.
10. alpha-D-Glucose 6-phosphate <=> beta-D-Glucose 6-phosphate (R02739, EC 5.1.3.15, 5.3.1.9). Catalysed by glucose-6-phosphate 1-epimerase: CIMG_08305; glucose-6-phosphate isomerase: CIMG_07844.

Reaction sequence 2
1. Sulfate <=> Adenylyl sulfate. ATP + Sulfate <=> Diphosphate + Adenylyl sulfate (R00529, EC 2.7.7.4). Catalysed by sulfate adenylyltransferase: CIMG_00454.
2. Adenylyl sulfate <=> 3'-Phosphoadenylyl sulfate. ATP + Adenylyl sulfate <=> ADP + 3'-Phosphoadenylyl sulfate (R00509, EC 2.7.1.25). Catalysed by adenylylsulfate kinase: CIMG_06918.
3. 3'-Phosphoadenylyl sulfate <=> Sulfite. Thioredoxin + 3'-Phosphoadenylyl sulfate <=> Thioredoxin disulfide + Sulfite + Adenosine 3',5'-bisphosphate (R02021, EC 1.8.4.8). Catalysed by phosphoadenosine phosphosulfate reductase: CIMG_00456.
4. Sulfite <=> Hydrogen sulfide. Hydrogen sulfide + 3 NADP+ + 3 H2O <=> Sulfite + 3 NADPH + 3 H+ (R00858, EC 1.8.1.2). Catalysed by sulfite reductase (NADPH) flavoprotein alpha-component: CIMG_01331; sulfite reductase (NADPH) hemoprotein beta-component: CIMG_00269.

Reaction sequence 3 (genes listed for only part of it)
1. CO2 + D-Ribulose 1,5-bisphosphate <=> 3-Phospho-D-glycerate. Reaction R00024. No gene is listed for this step.
2. 3-Phospho-D-glycerate <=> 3-Phospho-D-glyceroyl phosphate. ATP + 3-Phospho-D-glycerate <=> ADP + 3-Phospho-D-glyceroyl phosphate (R01512, EC 2.7.2.3). Catalysed by phosphoglycerate kinase: CIMG_10318.
3. 3-Phospho-D-glyceroyl phosphate <=> D-Glyceraldehyde 3-phosphate. D-Glyceraldehyde 3-phosphate + Orthophosphate + NAD+ <=> 3-Phospho-D-glyceroyl phosphate + NADH + H+ (R01061, EC 1.2.1.12). Catalysed by glyceraldehyde 3-phosphate dehydrogenase (phosphorylating): CIMG_06404.
4. D-Glyceraldehyde 3-phosphate <=> Glycerone phosphate (R01015, EC 5.3.1.1). Catalysed by triosephosphate isomerase (TIM): CIMG_07933, CIMG_09361.
5. D-Glyceraldehyde 3-phosphate + Glycerone phosphate <=> D-Fructose 1,6-bisphosphate. D-Fructose 1,6-bisphosphate <=> Glycerone phosphate + D-Glyceraldehyde 3-phosphate (R01068, EC 4.1.2.13). Catalysed by fructose-bisphosphate aldolase, class II: CIMG_03654, CIMG_05755.
6. D-Fructose 1,6-bisphosphate <=> D-Fructose 6-phosphate. D-Fructose 1,6-bisphosphate + H2O <=> D-Fructose 6-phosphate + Orthophosphate (R00762, EC 3.1.3.11). Catalysed by fructose-1,6-bisphosphatase I: CIMG_01546.
7. D-Fructose 6-phosphate + D-Glyceraldehyde 3-phosphate <=> D-Erythrose 4-phosphate + D-Xylulose 5-phosphate. Reaction R01067 (CIMG_09601), as in step 8 of reaction sequence 1.
8. D-Erythrose 4-phosphate + Glycerone phosphate <=> Sedoheptulose 1,7-bisphosphate. Sedoheptulose 1,7-bisphosphate <=> Glycerone phosphate + D-Erythrose 4-phosphate (R01829, EC 4.1.2.13). Catalysed by fructose-bisphosphate aldolase, class II: CIMG_03654, CIMG_05755.
9. From the product of step 7: D-Erythrose 4-phosphate + D-Fructose 6-phosphate <=> Sedoheptulose 7-phosphate + D-Glyceraldehyde 3-phosphate. Reaction R08575 (CIMG_06675), as in step 7 of reaction sequence 1.
10. From the product of step 8: Sedoheptulose 1,7-bisphosphate <=> Sedoheptulose 7-phosphate. Reaction R01845. No gene is listed for this step.
11. Sedoheptulose 7-phosphate + D-Glyceraldehyde 3-phosphate <=> D-Ribose 5-phosphate + D-Xylulose 5-phosphate. Reaction R01641 (CIMG_09601), as in step 6 of reaction sequence 1.
12. D-Ribose 5-phosphate <=> D-Ribulose 5-phosphate. Reaction R01056 (CIMG_09662, CIMG_07932), as in step 5 of reaction sequence 1.
13. From the product of step 11: D-Xylulose 5-phosphate <=> D-Ribulose 5-phosphate. Reaction R01529 (CIMG_01413), as in step 4 of reaction sequence 1.
14. D-Ribulose 5-phosphate <=> D-Ribulose 1,5-bisphosphate. Reaction R01523. No gene is listed for this step.

Reaction sequence 4 (genes listed for only part of it)
1. Phosphoenolpyruvate <=> Oxaloacetate. Reaction R00345. No gene is listed for this step.
2. Oxaloacetate <=> L-Aspartate. L-Aspartate + 2-Oxoglutarate <=> Oxaloacetate + L-Glutamate (R00355, EC 2.6.1.1). Catalysed by aspartate aminotransferase, cytoplasmic: CIMG_01096, CIMG_07862; aspartate aminotransferase, mitochondrial: CIMG_01452.
3. L-Aspartate <=> Oxaloacetate. Reaction R00355 (CIMG_01096, CIMG_07862, CIMG_01452), as in step 2 of reaction sequence 4.
4. Oxaloacetate <=> Phosphoenolpyruvate. ATP + Oxaloacetate <=> ADP + Phosphoenolpyruvate + CO2 (R00341, EC 4.1.1.49). Catalysed by phosphoenolpyruvate carboxykinase (ATP): CIMG_01264.

Reaction sequence 5 (genes listed for only part of it)
1. Nitrate <=> Nitrite. Nitrite + NAD+ + H2O <=> Nitrate + NADH + H+ (R00794, EC 1.7.1.1, 1.7.1.2). Catalysed by nitrate reductase (NAD(P)H): CIMG_08017. Alternatively: Nitrite + NADP+ + H2O <=> Nitrate + NADPH + H+ (R00796, EC 1.7.1.2, 1.7.1.3). Catalysed by nitrate reductase (NAD(P)H): CIMG_08017.
2. Nitrite <=> Ammonia. Reaction R00790 or R00787 or R00789. No gene is listed for this step.

Further reactions
- Acetyl-CoA <=> Malonyl-CoA. ATP + Acetyl-CoA + HCO3- <=> ADP + Orthophosphate + Malonyl-CoA (R00742, EC 6.4.1.2). Catalysed by acetyl-CoA carboxylase / biotin carboxylase 1: CIMG_00827.
- 3-Hydroxypropionyl-CoA <=> Propenoyl-CoA. 3-Hydroxypropionyl-CoA <=> Propenoyl-CoA + H2O (R03045, EC 4.2.1.17). Catalysed by enoyl-CoA hydratase: CIMG_04332.
- Succinate <=> Fumarate. Quinone + Succinate <=> Hydroquinone + Fumarate (R02164, EC 1.3.5.1). Catalysed by succinate dehydrogenase (ubiquinone) flavoprotein subunit: CIMG_02339, CIMG_06614; succinate dehydrogenase (ubiquinone) iron-sulfur subunit: CIMG_05754; succinate dehydrogenase (ubiquinone) cytochrome b560 subunit: CIMG_03201, CIMG_06617; succinate dehydrogenase (ubiquinone) membrane anchor subunit: CIMG_03134.
- Fumarate <=> (S)-Malate. (S)-Malate <=> Fumarate + H2O (R01082, EC 4.2.1.2). Catalysed by fumarate hydratase, class II: CIMG_05872.
- Crotonoyl-CoA <=> (S)-3-Hydroxybutanoyl-CoA. (S)-3-Hydroxybutanoyl-CoA <=> Crotonoyl-CoA + H2O (R03026, EC 4.2.1.17). Catalysed by enoyl-CoA hydratase: CIMG_04332.
- Acetoacetyl-CoA <=> Acetyl-CoA. 2 Acetyl-CoA <=> CoA + Acetoacetyl-CoA (R00238, EC 2.3.1.9). Catalysed by acetyl-CoA C-acetyltransferase: CIMG_02262, CIMG_02874.
- Pyruvate <=> Oxaloacetate. ATP + Pyruvate + HCO3- <=> ADP + Orthophosphate + Oxaloacetate (R00344, EC 6.4.1.1). Catalysed by pyruvate carboxylase: CIMG_09573.
- Oxaloacetate <=> (S)-Malate. (S)-Malate + NAD+ <=> Oxaloacetate + NADH + H+ (R00342, EC 1.1.1.37). Catalysed by malate dehydrogenase: CIMG_02580, CIMG_05466.
- 2-Oxoglutarate <=> Isocitrate. Isocitrate + NADP+ <=> 2-Oxoglutarate + CO2 + NADPH + H+ (R00267, EC 1.1.1.42). Catalysed by isocitrate dehydrogenase: CIMG_07673.
- Isocitrate <=> cis-Aconitate. Isocitrate <=> cis-Aconitate + H2O (R01900, EC 4.2.1.3). Catalysed by aconitate hydratase: CIMG_01729.
- cis-Aconitate <=> Citrate. Citrate <=> cis-Aconitate + H2O (R01325, EC 4.2.1.3). Catalysed by aconitate hydratase: CIMG_01729.
- Citrate <=> Acetyl-CoA. ATP + Citrate + CoA <=> ADP + Orthophosphate + Acetyl-CoA + Oxaloacetate (R00352, EC 2.3.3.8). Catalysed by ATP citrate (pro-S)-lyase: CIMG_09690, CIMG_09691.
- 2-Oxoglutarate + Acetyl-CoA <=> (R)-2-Hydroxybutane-1,2,4-tricarboxylate. Acetyl-CoA + H2O + 2-Oxoglutarate <=> (R)-2-Hydroxybutane-1,2,4-tricarboxylate + CoA (R00271, EC 2.3.3.14). Catalysed by homocitrate synthase: CIMG_09081.
- (R)-2-Hydroxybutane-1,2,4-tricarboxylate <=> (Z)-But-1-ene-1,2,4-tricarboxylate. (R)-2-Hydroxybutane-1,2,4-tricarboxylate <=> (Z)-But-1-ene-1,2,4-tricarboxylate + H2O (R03444, EC 4.2.1.-). Catalysed by homoaconitase: CIMG_04016.
- (Z)-But-1-ene-1,2,4-tricarboxylate <=> Homoisocitrate. Homoisocitrate <=> (Z)-But-1-ene-1,2,4-tricarboxylate + H2O (R04371, EC 4.2.1.36). Catalysed by homoaconitate hydratase: CIMG_02639.
- Homoisocitrate <=> 2-Oxoadipate. Homoisocitrate + NAD+ <=> 2-Oxoadipate + CO2 + NADH + H+ (R01934, EC 1.1.1.87). Catalysed by homoisocitrate dehydrogenase: CIMG_08027.
- Oxaloacetate + Acetyl-CoA <=> Citrate. Citrate + CoA <=> Acetyl-CoA + H2O + Oxaloacetate (R00351, EC 2.3.3.1). Catalysed by citrate synthase: CIMG_06294, CIMG_10114.
- Isocitrate <=> Oxalosuccinate. Isocitrate + NADP+ <=> Oxalosuccinate + NADPH + H+ (R01899, EC 1.1.1.42). Catalysed by isocitrate dehydrogenase: CIMG_07673.
- Oxalosuccinate <=> 2-Oxoglutarate. Oxalosuccinate <=> 2-Oxoglutarate + CO2 (R00268, EC 1.1.1.42). Catalysed by isocitrate dehydrogenase: CIMG_07673.
- 2-Oxoglutarate <=> L-Glutamate. L-Glutamate + NADP+ + H2O <=> 2-Oxoglutarate + Ammonia + NADPH + H+ (R00248, EC 1.4.1.4). Catalysed by glutamate dehydrogenase (NADP+): CIMG04095 (CIMG_13766).
- 5-Oxopentanoate <=> Glutarate. 5-Oxopentanoate + NAD+ + H2O <=> Glutarate + NADH + H+ (R02401, EC 1.2.1.20). Catalysed by succinate-semialdehyde dehydrogenase / glutarate-semialdehyde dehydrogenase: CIMG_04649, CIMG_08822.
- Glutaryl-CoA <=> Crotonoyl-CoA. Glutaryl-CoA + Electron-transferring flavoprotein <=> Crotonoyl-CoA + Reduced electron-transferring flavoprotein + CO2 (R02488, EC 1.3.8.6). Catalysed by glutaryl-CoA dehydrogenase: CIMG_00502.
- Glycine <=> L-Serine. 5,10-Methylenetetrahydrofolate + Glycine + H2O <=> Tetrahydrofolate + L-Serine (R00945, EC 2.1.2.1). Catalysed by glycine hydroxymethyltransferase: CIMG_00924, CIMG_01885.
- L-Serine <=> Hydroxypyruvate. L-Serine + Glyoxylate <=> Hydroxypyruvate + Glycine (R00588, EC 2.6.1.45). Catalysed by alanine-glyoxylate transaminase / serine-glyoxylate transaminase / serine-pyruvate transaminase: CIMG_07122.
- Hydroxypyruvate <=> D-Glycerate. D-Glycerate + NAD+ <=> Hydroxypyruvate + NADH + H+ (R01388, EC 1.1.1.26). Catalysed by glyoxylate reductase: CIMG_01609, CIMG_03193.
- D-Glycerate <=> 2-Phospho-D-glycerate. D-Glycerate + ATP <=> 2-Phospho-D-glycerate + ADP (R08572, EC 2.7.1.165). Catalysed by glycerate 2-kinase: CIMG_00534.
- 2-Phospho-D-glycerate <=> Phosphoenolpyruvate. 2-Phospho-D-glycerate <=> Phosphoenolpyruvate + H2O (R00658, EC 4.2.1.11). Catalysed by enolase 1/2/3: CIMG_07322.
- 5-Carboxy-2-pentenoyl-CoA <=> (3S)-3-Hydroxyadipyl-CoA. 5-Carboxy-2-pentenoyl-CoA + H2O <=> (3S)-3-Hydroxyadipyl-CoA (R06942, EC 4.2.1.17). Catalysed by enoyl-CoA hydratase: CIMG_04332.
- (3S)-3-Hydroxyadipyl-CoA <=> 3-Oxoadipyl-CoA. (3S)-3-Hydroxyadipyl-CoA + NAD+ <=> 3-Oxoadipyl-CoA + NADH + H+ (R06941, EC 1.1.1.157). Catalysed by 3-hydroxybutyryl-CoA dehydrogenase: CIMG_08627.
- Pyruvate <=> L-Alanine. L-Alanine + 2-Oxoglutarate <=> Pyruvate + L-Glutamate (R00258, EC 2.6.1.2). Catalysed by alanine transaminase: CIMG_01266.
- Acetate <=> Acetyl phosphate. ATP + Acetate <=> ADP + Acetyl phosphate (R00315, EC 2.7.2.1). Catalysed by acetate kinase: CIMG_03756.
- Acetate <=> Acetyl-CoA. ATP + Acetate + CoA <=> AMP + Diphosphate + Acetyl-CoA (R00235, EC 6.2.1.1). Catalysed by acetyl-CoA synthetase: CIMG_01510.
- Formate + Tetrahydrofolate <=> 10-Formyltetrahydrofolate. Tetrahydrofolate + Formate + ATP <=> ADP + Orthophosphate + 10-Formyltetrahydrofolate (R00943, EC 6.3.4.3). Catalysed by methylenetetrahydrofolate dehydrogenase (NADP+) / methenyltetrahydrofolate cyclohydrolase / formyltetrahydrofolate synthetase: CIMG_07671.
- 10-Formyltetrahydrofolate <=> 5,10-Methenyltetrahydrofolate. 5,10-Methenyltetrahydrofolate + H2O <=> 10-Formyltetrahydrofolate + H+ (R01655, EC 3.5.4.9). Catalysed by methylenetetrahydrofolate dehydrogenase (NADP+) / methenyltetrahydrofolate cyclohydrolase / formyltetrahydrofolate synthetase: CIMG_07671.
- 5,10-Methenyltetrahydrofolate <=> 5,10-Methylenetetrahydrofolate. 5,10-Methylenetetrahydrofolate + NADP+ <=> 5,10-Methenyltetrahydrofolate + NADPH (R01220, EC 1.5.1.5). Catalysed by methylenetetrahydrofolate dehydrogenase (NADP+) / methenyltetrahydrofolate cyclohydrolase / formyltetrahydrofolate synthetase: CIMG_07671.
- (2R)-3-Sulfolactate <=> 3-Sulfopyruvate. (2R)-3-Sulfolactate + NAD+ <=> 3-Sulfopyruvate + NADH + H+ (R07136, EC 1.1.1.37). Catalysed by malate dehydrogenase: CIMG_02580, CIMG_05466.
- L-Aspartate <=> 4-Phospho-L-aspartate. ATP + L-Aspartate <=> ADP + 4-Phospho-L-aspartate (R00480, EC 2.7.2.4). Catalysed by aspartate kinase: CIMG_06366.
- 4-Phospho-L-aspartate <=> L-Aspartate 4-semialdehyde. L-Aspartate 4-semialdehyde + Orthophosphate + NADP+ <=> 4-Phospho-L-aspartate + NADPH + H+ (R02291, EC 1.2.1.11). Catalysed by aspartate-semialdehyde dehydrogenase: CIMG_00392.
- 3-Oxopropanoate <=> Acetyl-CoA. 3-Oxopropanoate + CoA + NAD+ <=> Acetyl-CoA + CO2 + NADH + H+ (R00705, EC 1.2.1.18, 1.2.1.27). Catalysed by malonate-semialdehyde dehydrogenase (acetylating) / methylmalonate-semialdehyde dehydrogenase: CIMG_00614.
- 3-Oxopropanoate <=> Acetyl-CoA. 3-Oxopropanoate + CoA + NADP+ <=> Acetyl-CoA + CO2 + NADPH + H+ (R00706, EC 1.2.1.18). Catalysed by malonate-semialdehyde dehydrogenase (acetylating) / methylmalonate-semialdehyde dehydrogenase: CIMG_00614.
- Glycerone <=> Glycerone phosphate. ATP + Glycerone <=> ADP + Glycerone phosphate (R01011, EC 2.7.1.29). Catalysed by triose/dihydroxyacetone kinase / FAD-AMP lyase (cyclizing): CIMG_09296.
- D-Fructose 6-phosphate <=> D-Fructose 1,6-bisphosphate. ATP + D-Fructose 6-phosphate <=> ADP + D-Fructose 1,6-bisphosphate (R00756, EC 2.7.1.11). Catalysed by 6-phosphofructokinase 1: CIMG_08879.
- (S)-Malate <=> Pyruvate + CO2. (S)-Malate + NADP+ <=> Pyruvate + CO2 + NADPH + H+ (R00216, EC 1.1.1.40). Catalysed by malate dehydrogenase (oxaloacetate-decarboxylating)(NADP+): CIMG_00874.
- 2-Methylcitrate <=> (Z)-But-2-ene-1,2,3-tricarboxylate. 2-Methylcitrate <=> (Z)-But-2-ene-1,2,3-tricarboxylate + H2O (R04424, EC 4.2.1.79). Catalysed by 2-methylcitrate dehydratase: CIMG_10136.
- Acetaldehyde <=> Acetate. Acetaldehyde + NAD+ + H2O <=> Acetate + NADH + H+ (R00710, EC 1.2.1.3). Catalysed by aldehyde dehydrogenase (NAD+): CIMG_08871, CIMG_09637, CIMG_09805.
- Glycolate <=> Glyoxylate. Glycolate + Oxygen <=> Glyoxylate + Hydrogen peroxide (R00475, EC 1.1.3.15). Catalysed by (S)-2-hydroxy-acid oxidase: CIMG_03167.
- Glycolate <=> Glyoxylate. Glycolate + NAD+ <=> Glyoxylate + NADH + H+ (R00717, EC 1.1.1.26). Catalysed by glyoxylate reductase: CIMG_01609, CIMG_03193.
- 3-Hydroxypropanoate <=> 3-Oxopropanoate. 3-Hydroxypropanoate + NAD+ <=> 3-Oxopropanoate + NADH + H+ (R01608, EC 1.1.1.59). Catalysed by 3-hydroxyisobutyrate/3-hydroxypropionate dehydrogenase: CIMG_00035, CIMG_02428.
- Succinate <=> Succinyl-CoA. ITP + Succinate + CoA <=> IDP + Orthophosphate + Succinyl-CoA (R00727, EC 6.2.1.4). Catalysed by succinyl-CoA synthetase alpha subunit: CIMG_06044, CIMG06921 (CIMG_13092); succinyl-CoA synthetase beta subunit: CIMG_08546.
- Fumarate + Acetoacetate <=> 4-Fumarylacetoacetate. Acetoacetate + Fumarate <=> 4-Fumarylacetoacetate + H2O (R01364, EC 3.7.1.2). Catalysed by fumarylacetoacetase: CIMG_01313.
- (S)-Malate <=> Glyoxylate. (S)-Malate + CoA <=> Acetyl-CoA + H2O + Glyoxylate (R00472, EC 2.3.3.9). Catalysed by malate synthase: CIMG_10106.
- Pyruvate <=> Phosphoenolpyruvate. ATP + Pyruvate <=> ADP + Phosphoenolpyruvate (R00200, EC 2.7.1.40). Catalysed by pyruvate kinase: CIMG_08032.
- Pyruvate <=> Acetyl-CoA. Pyruvate + CoA + NAD+ <=> Acetyl-CoA + CO2 + NADH + H+ (R00209, EC 1.2.1.104). Catalysed by pyruvate dehydrogenase E1 component subunit alpha: CIMG_02447; pyruvate dehydrogenase E1 component subunit beta: CIMG_08468; dihydrolipoyl dehydrogenase: CIMG_05551; pyruvate dehydrogenase E2 component (dihydrolipoyllysine-residue acetyltransferase): CIMG_05459.
- Pyruvate + Succinate semialdehyde <=> 2,4-Dihydroxyhept-2-enedioate. Succinate semialdehyde + Pyruvate <=> 2,4-Dihydroxyhept-2-enedioate (R01647, EC 4.1.2.52). Catalysed by 4-hydroxy-2-oxoheptanedioate aldolase: CIMG_06990.
- Succinate semialdehyde <=> Succinate. Succinate semialdehyde + NAD+ + H2O <=> Succinate + NADH + H+ (R00713, EC 1.2.1.16). Catalysed by succinate-semialdehyde dehydrogenase / glutarate-semialdehyde dehydrogenase: CIMG_04649, CIMG_08822.

Name of this pathway: Microbial metabolism in diverse environments - Coccidioides immitis
KEGG pathway cim01120
Class: Pathway map
